Path2Models BMID000000140780: genome-scale metabolic model of Corynebacterium pseudotuberculosis (strain FRC41)
Generated automatically from KEGG and MetaCyc with the SuBliMinaL Toolbox for the Path2Models project (PMID 24180668). The file also holds 1391 placeholder transport steps without genes, one for each metabolite, which are not listed.

The model has 1406 reactions, 2722 metabolites and 1000 genes. Metabolites by compartment: intracellular 1345, extracellular 1344, biomass 33.
The model assigns no subsystems; reactions are grouped by the KEGG pathway of their KEGG reaction, so a group may be only a fragment of its pathway. Arrows are two-way because the pipeline did not curate directions.

Subsystems (reactions, genes):
- Reactions with no subsystem: 547, 281
- Purine metabolism: 81, 101
- Pyrimidine metabolism: 50, 68
- Porphyrin and chlorophyll metabolism: 49, 57
- Fatty acid biosynthesis: 45, 7
- Glycolysis / Gluconeogenesis: 40, 53
- Pyruvate metabolism: 36, 44
- Amino sugar and nucleotide sugar metabolism: 31, 49
- Glycine, serine and threonine metabolism: 29, 46
- Arginine and proline metabolism: 29, 45
- Phenylalanine, tyrosine and tryptophan biosynthesis: 29, 43
- One carbon pool by folate: 27, 24
- Aminoacyl-tRNA biosynthesis: 26, 49
- Alanine, aspartate and glutamate metabolism: 25, 41
- Carbon fixation pathways in prokaryotes: 24, 44
- Valine, leucine and isoleucine biosynthesis: 24, 22
- Citrate cycle (TCA cycle): 23, 30
- Pentose phosphate pathway: 22, 31
- Starch and sucrose metabolism: 22, 26
- Cysteine and methionine metabolism: 22, 31
- Folate biosynthesis: 22, 16
- Methane metabolism: 21, 40
- Carbon fixation in photosynthetic organisms: 19, 27
- Nitrogen metabolism: 19, 14
- Pantothenate and CoA biosynthesis: 19, 27
- Nicotinate and nicotinamide metabolism: 19, 15
- Terpenoid backbone biosynthesis: 17, 22
- Galactose metabolism: 16, 17
- Valine, leucine and isoleucine degradation: 16, 12
- Glyoxylate and dicarboxylate metabolism: 16, 24
- Lysine biosynthesis: 16, 28
- Vitamin B6 metabolism: 16, 9
- Peptidoglycan biosynthesis: 15, 20
- Fructose and mannose metabolism: 14, 23
- Ubiquinone and other terpenoid-quinone biosynthesis: 14, 15
- Tyrosine metabolism: 13, 13
- Glycerolipid metabolism: 13, 12
- Glycerophospholipid metabolism: 13, 16
- Histidine metabolism: 12, 25
- Riboflavin metabolism: 12, 12
- Fatty acid degradation: 10, 7
- Propanoate metabolism: 10, 12
- Glutathione metabolism: 9, 12
- Butanoate metabolism: 8, 19
- Phenylalanine metabolism: 8, 8
- Streptomycin biosynthesis: 8, 15
- Biotin metabolism: 8, 13
- Biosynthesis of unsaturated fatty acids: 7, 4
- Fatty acid elongation: 7, 4
- Thiamine metabolism: 7, 6
- D-Glutamine and D-glutamate metabolism: 6, 13
- Selenocompound metabolism: 6, 4
- Steroid degradation: 6, 1
- Inositol phosphate metabolism: 5, 8
- Tryptophan metabolism: 5, 3
- Sulfur metabolism: 5, 7
- C5-Branched dibasic acid metabolism: 5, 9
- Taurine and hypotaurine metabolism: 4, 8
- Polyketide sugar unit biosynthesis: 4, 6
- Lipoic acid metabolism: 4, 2
- Pentose and glucuronate interconversions: 3, 6
- Cyanoamino acid metabolism: 3, 9
- Glucosinolate biosynthesis: 3, 3
- Butirosin and neomycin biosynthesis: 3, 4
- Polycyclic aromatic hydrocarbon degradation: 3, 2
- Xylene degradation: 3, 0
- Carotenoid biosynthesis: 3, 1
- Ascorbate and aldarate metabolism: 2, 3
- Lysine degradation: 2, 2
- Benzoate degradation: 2, 1
- Aminobenzoate degradation: 2, 2
- Novobiocin biosynthesis: 2, 5
- Isoquinoline alkaloid biosynthesis: 2, 3
- Tropane, piperidine and pyridine alkaloid biosynthesis: 2, 5
- beta-Alanine metabolism: 2, 3
- Phosphonate and phosphinate metabolism: 2, 2
- D-Alanine metabolism: 2, 4
- Arachidonic acid metabolism: 2, 1
- Chloroalkane and chloroalkene degradation: 2, 1
- Naphthalene degradation: 2, 1
- Limonene and pinene degradation: 2, 1
- Retinol metabolism: 2, 1
- Biosynthesis of siderophore group nonribosomal peptides: 1, 2
- Atrazine degradation: 1, 8
- Caprolactam degradation: 1, 1
- Benzoxazinoid biosynthesis: 1, 3
- Biosynthesis of vancomycin group antibiotics: 1, 2
- Tetracycline biosynthesis: 1, 2
- Aflatoxin biosynthesis: 1, 2
- Biosynthesis of type II polyketide products: 1, 1
- Linoleic acid metabolism: 1, 1
- Zeatin biosynthesis: 1, 1
- Lipopolysaccharide biosynthesis: 1, 1
- N-Glycan biosynthesis: 1, 1
- Biosynthesis of ansamycins: 1, 1
- Geraniol degradation: 1, 1
- alpha-Linolenic acid metabolism: 1, 1
- Styrene degradation: 1, 1
- Dioxin degradation: 1, 0

Biomass reaction BIOMASS_REACTION: glycine + L-tyrosine zwitterion + L-aspartate(1-) + L-lysinium(1+) + L-threonine zwitterion + L-isoleucine zwitterion + L-leucine zwitterion + L-valine zwitterion + L-argininium(1+) + L-asparagine zwitterion + glutamate(1-) + L-glutamine zwitterion + L-proline + L-histidine zwitterion + L-alanine zwitterion + L-serine + L-cysteine zwitterion + L-methionine zwitterion + L-phenylalanine + L-tryptophan zwitterion + AMP + GMP(3-) + CMP + UMP(2-) + dAMP + dGMP(2-) + dCMP(2-) + dTMP + glycogen + ATP => ADP + phosphate + biomass